De Novo Triacylglycerol Biosynthesis TG(a-21:0/18:0/14:0) (SMP0038071, PW038975)

Organism: Homo sapiens
Category: Metabolic

Summary:
A triglyceride (TG, triacylglycerol, TAG, or triacylglyceride) is an ester derived from glycerol and three fatty acids. Triglycerides are the main constituents of body fat in humans and other animals, as well as vegetable fat. They are also present in the blood to enable the bidirectional transference of adipose fat and blood glucose from the liver, and are a major component of human skin oils. (Wikipedia) De novo biosynthesis of triglycerides is also known as the phosphatidic acid pathway, and it is mainly associated with the liver and adipose tissue. All membrane-localized enzymes are coloured dark green in the image. First, dihydroxyacetone phosphate (or glycerone phosphate) from glycolysis is used by the cytosolic enzyme glycerol-3-phosphate dehydrogenase [NAD(+)] to synthesize sn-glycerol 3-phosphate. Second, the mitochondrial outer membrane enzyme glycerol-3-phosphate acyltransferase esterifies an acyl-group to the sn-1 position of sn-glycerol 3-phosphate to form 1-acyl-sn-glycerol 3-phosphate (lysophosphatidic acid or LPA). The next three steps are localized to the endoplasmic reticulum membrane. The enzyme 1-acyl-sn-glycerol-3-phosphate acyltransferase converts LPA into phosphatidic acid (1,2-diacyl-sn-glycerol 3-phosphate) by esterifying an acyl-group to the sn-2 position of the glycerol backbone. Next, magnesium-dependent phosphatidate phosphatase catalyzes the conversion of phosphatidic acid into diacylglycerol. Last, the enzyme diacylglycerol O-acyltransferase synthesizes triacylglycerol from diacylglycerol and a fatty acyl-CoA.

Steps:
1. NADH + Dihydroxyacetone phosphate + Hydrogen Ion => NAD + Glycerol 3-phosphate; enzyme: Glycerol-3-phosphate dehydrogenase [NAD(+)], cytoplasmic (GPD1)
2. Anteisoheneicosanoyl-CoA + Glycerol 3-phosphate => Coenzyme A + LPA(a-21:0/0:0); enzyme: Glycerol-3-phosphate acyltransferase 1, mitochondrial (GPAM)
3. Stearoyl-CoA + LPA(a-21:0/0:0) => Coenzyme A + PA(a-21:0/18:0); enzyme: 1-acyl-sn-glycerol-3-phosphate acyltransferase alpha (AGPAT1)
4. Water + PA(a-21:0/18:0) => DG(a-21:0/18:0/0:0) + Phosphate; enzyme: Phosphatidate phosphatase LPIN1 (LPIN1)
5. DG(a-21:0/18:0/0:0) + Tetradecanoyl-CoA => Coenzyme A + TG(a-21:0/18:0/14:0); enzyme: Diacylglycerol O-acyltransferase 1 (DGAT1)

Linked pathways:
Glycolysis via Dihydroxyacetone phosphate

Proteins:
Glycerol-3-phosphate acyltransferase 1, mitochondrial (GPAM, Q9HCL2); Glycerol-3-phosphate dehydrogenase [NAD(+)], cytoplasmic (GPD1, P21695); 1-acyl-sn-glycerol-3-phosphate acyltransferase alpha (AGPAT1, Q99943); Diacylglycerol O-acyltransferase 1 (DGAT1, O75907); Phosphatidate phosphatase LPIN1 (LPIN1, Q14693)

Metabolites:
Anteisoheneicosanoyl-CoA; Coenzyme A; DG(a-21:0/18:0/0:0); Dihydroxyacetone phosphate; Glycerol 3-phosphate; Hydrogen Ion; LPA(a-21:0/0:0); NAD; NADH; PA(a-21:0/18:0); Phosphate; Stearoyl-CoA; TG(a-21:0/18:0/14:0); Tetradecanoyl-CoA; Water

References:
PMID 18238778, PMID 21873652, PMID 16214399, PMID 8944226, PMID 24549054, PMID 7772607, PMID 14702039, PMID 17974005